1234380.3 (emmamglass/Bacterial_Pathogens_GENRE_Database): phytyl diphosphate biosynthesis
Organism: Cutibacterium acnes C1
3 reactions and 1 gene.
The model file names no subsystems; reactions are grouped by the subsystem or pathway that their identifiers have in BiGG, VMH, KEGG or MetaCyc, so a group may be only a fragment of its pathway.
Identifiers like ctm:Cabther_A0150 are KEGG genes, often of other species, which seem to stand in for this genome's matching genes.

1. RXN-7658 (rxn24354_c), EC 1.3.1.-
   NADPH + H+ + Geranylgeranyl diphosphate ⇌ Dihydrogeranylgeranyl diphosphate + NADP  (cytosol)
   Genes: ctm:Cabther_A0150

2. RXN-7659 (rxn24355_c), EC 1.3.1.-
   NADPH + H+ + Dihydrogeranylgeranyl diphosphate ⇌ NADP + Tetrahydrogeranylgeranyl diphosphate  (cytosol)
   Genes: ctm:Cabther_A0150

3. RXN-7660 (rxn24356_c), EC 1.3.1.-
   Tetrahydrogeranylgeranyl diphosphate + NADPH + H+ ⇌ Phytyl diphosphate + NADP  (cytosol)
   Genes: ctm:Cabther_A0150